One subsystem of Escherichia coli str. K-12 substr. MG1655 (brsynth/rpExtractSink), a genome-scale metabolic model of Escherichia coli K-12: 4 reactions and 3 genes.
The model file names no subsystems; reactions are grouped by the subsystem or pathway that their identifiers have in BiGG, VMH, KEGG or MetaCyc, so a group may be only a fragment of its pathway.

1. R7633CF96, EC 3.5.4.25
   3 H2O + GTP → 2 H(+) + diphosphate + formate + 2,5-diamino-6-hydroxy-4-(5-phosphoribosylamino)-pyrimidine  (cytoplasm)
   Genes: RIBA_ECOLI

2. R886517A4, EC 3.6.1.-
   7,8-dihydroneopterin 3'-phosphate + H2O → 7,8-dihydroneopterin + phosphate  (cytoplasm)

3. R74A44969, EC 4.1.2.25
   7,8-dihydroneopterin → glycolaldehyde + 6-hydroxymethyl-7,8-dihydropterin  (cytoplasm)
   Genes: FOLB_ECOLI

4. RC147CBC4, EC 2.7.6.3
   ATP + 6-hydroxymethyl-7,8-dihydropterin → H(+) + (7,8-dihydropterin-6-yl)methyl diphosphate + AMP  (cytoplasm)
   Genes: HPPK_ECOLI

Genes: FOLB_ECOLI, RIBA_ECOLI, HPPK_ECOLI

Subsystem: metacyc:6-hydroxymethyl-dihydropterin diphosphate biosynthesis III (Chlamydia)